AGORA2 Acinetobacter baumannii AB 908 13: Purine catabolism
Organism: Acinetobacter baumannii AB 908 13
13 reactions and 13 genes.

- 5-amino-1-(5-phospho-D-ribosyl)imidazole-4-carboxylate + H+ → 5-amino-1-(5-phospho-D-ribosyl)imidazole + CO2 in the cytosol. 5aizc decarboxylase (EC 4.1.1.21), encoded by (B763_RS0103130 and B763_RS0103125) or B763_RS0103130 or B763_RS0103125.
- Adenosine + H2O + H+ → Inosine + Ammonium in the cytosol. Adenosine Deaminase (EC 3.5.4.4), encoded by B763_RS0103455 or B763_RS0114860.
- Inosine + phosphate ⇌ Hypoxanthine + alpha-D-Ribose 1-phosphate in the cytosol. Purine-Nucleoside Phosphorylase (Inosine) (EC 2.4.2.1, 2.4.2.15), encoded by B763_RS0108790.
- Deoxyinosine + phosphate ⇌ 2-Deoxy-D-ribose 1-phosphate + Hypoxanthine in the cytosol. Purine-Nucleoside Phosphorylase (Deoxyinosine) (EC 2.4.2.1, 2.4.2.4), encoded by B763_RS0108790.
- 2-deoxyadenosine + phosphate ⇌ 2-Deoxy-D-ribose 1-phosphate + Adenine in the cytosol. Purine-Nucleoside Phosphorylase (Deoxyadenosine) (EC 2.4.2.1), encoded by B763_RS0108790.
- Deoxyguanosine + phosphate ⇌ 2-Deoxy-D-ribose 1-phosphate + Guanine in the cytosol. Purine-Nucleoside Phosphorylase (Deoxyguanosine) (EC 2.4.2.1, 2.4.2.4), encoded by B763_RS0108790.
- Guanine + H2O + H+ → Ammonium + Xanthine in the cytosol. Guanine Deaminase (EC 3.5.4.3), encoded by B763_RS0103080.
- 5-Phospho-alpha-D-ribose 1-diphosphate + Xanthine → Diphosphate + Xanthosine 5-phosphate in the cytosol. xanthine phosphoribosyltransferase (EC 2.4.2.22, 2.4.2.8), encoded by B763_RS0103070 or B763_RS0114540.
- H2O + NAD+ + Xanthine → H+ + NADH + Urate in the cytosol. Xanthine:NAD+ Oxidoreductase (EC 1.17.1.4), encoded by B763_RS0109725 and B763_RS0109720 and B763_RS0109725.
- Guanosine + phosphate ⇌ Guanine + alpha-D-Ribose 1-phosphate in the cytosol. Purine-Nucleoside Phosphorylase (Guanosine) (EC 2.4.2.1, 2.4.2.15), encoded by B763_RS0108790.
- allantoate + H2O ⇌ (-)-Ureidoglycolate + Urea in the cytosol. Allantoate amidinohydrolase (EC 3.5.3.4), encoded by B763_RS0117455.
- Allantoin ⇌ (R)-Allantoin in the cytosol. (S)(+)-Allantoin racemase, encoded by B763_RS0105330.
- H2O + IMP → Inosine + phosphate in the cytosol. 5-Nucleotidase (IMP) (EC 3.1.3.5, 3.1.3.99), encoded by B763_RS0109080.

Genes: B763_RS0103130, B763_RS0103125, B763_RS0103455, B763_RS0114860, B763_RS0117455, B763_RS0105330, B763_RS0103080, B763_RS0109080, B763_RS0108790, B763_RS0103070, B763_RS0114540, B763_RS0109725, B763_RS0109720